reductive TCA cycle I in Methanosphaera stadtmanae DSM 3091
Subsystem of Generated by homology with MetaCyc database (JunGeng/Microbiota-D3), a genome-scale metabolic model of Methanosphaera stadtmanae DSM 3091. It holds 4 reactions and 10 genes.

- 2-oxoglutarate + CoA + 2 Oxidized-ferredoxins ⇌ CO2 + H+ + 2 Reduced-ferredoxins + succinyl-CoA in the system. 2-oxoglutarate synthase;2-oxoglutarate:acceptor oxidoreductase;2-oxoglutarate:ferredoxin oxidoreductase (EC 1.2.7.3), encoded by MSP_RS06895 [WP_011406958.1] or MSP_RS06900 [WP_011406959.1] or MSP_RS06905 [WP_011406960.1].
- CoA + 2 Oxidized-ferredoxins + pyruvate ⇌ acetyl-CoA + CO2 + H+ + 2 Reduced-ferredoxins in the system. pyruvate synthase;pyruvate:ferredoxin oxidoreductase;pyruvate ferredoxin oxidoreductase;pyruvate-ferredoxin oxidoreductase (EC 1.2.7.1), encoded by MSP_RS01685 [WP_011405944.1] or porD [WP_011405945.1] or porA [WP_011405946.1] or porB [WP_011405947.1].
- ATP + CoA + succinate ⇌ ADP + phosphate + succinyl-CoA in the system. succinyl-CoA synthetase (ADP-forming);succinate-CoA ligase;Succinyl-CoA ligase;succinyl-CoA ligase (EC 6.2.1.5), encoded by sucD [WP_011406181.1] or sucC [WP_011406957.1].
- ATP + pyruvate + H2O ⇌ AMP + phosphoenolpyruvate + 2 H+ + phosphate in the system. phosphoenolpyruvate synthetase;pyruvate, water dikinase (EC 2.7.9.2), encoded by ppsA [WP_011405938.1].

Genes: MSP_RS06895, MSP_RS06900, MSP_RS06905, MSP_RS01685, porD, porA, porB, sucD, sucC, ppsA